Metabolic pathways - Xanthomonas citri subsp. citri UI6 (part 2 of 8)
KEGG pathway xcj01100
Organism: Xanthomonas citri subsp. citri UI6 (Prokaryotes > Bacteria > other Gammaproteobacteria > Xanthomonas)
Derived from the reference map by orthology, which does not show that the pathway is active here.

Valine/isoleucine biosynthesis, pyruvate => valine / 2-oxobutanoate => isoleucine (module M00019, complete in this genome)
3) 3-Hydroxy-3-methyl-2-oxobutanoic acid => (R)-2,3-Dihydroxy-3-methylbutanoate. (R)-2,3-Dihydroxy-3-methylbutanoate + NADP+ <=> 3-Hydroxy-3-methyl-2-oxobutanoic acid + NADPH + H+ (R04440, EC 1.1.1.86). Catalysed by ketol-acid reductoisomerase: J158_03614.
Alternative to steps 2-3: (S)-2-Acetolactate => (R)-2,3-Dihydroxy-3-methylbutanoate. (R)-2,3-Dihydroxy-3-methylbutanoate + NADP+ <=> (S)-2-Acetolactate + NADPH + H+ (R04439, EC 1.1.1.86). Catalysed by ketol-acid reductoisomerase: J158_03614.
4) (R)-2,3-Dihydroxy-3-methylbutanoate <=> 3-Methyl-2-oxobutanoic acid. (R)-2,3-Dihydroxy-3-methylbutanoate <=> 3-Methyl-2-oxobutanoic acid + H2O (R04441, EC 4.2.1.9). Catalysed by dihydroxy-acid dehydratase: J158_00463.
5) 3-Methyl-2-oxobutanoic acid <=> L-Valine. L-Valine + 2-Oxoglutarate <=> 3-Methyl-2-oxobutanoic acid + L-Glutamate (R01214, EC 2.6.1.42). Catalysed by branched-chain amino acid aminotransferase: J158_01050.
6) New starting compound: 2-Oxobutanoate <=> (S)-2-Aceto-2-hydroxybutanoate. Pyruvate + 2-Oxobutanoate <=> (S)-2-Aceto-2-hydroxybutanoate + CO2 (R08648, EC 2.2.1.6). Catalysed by acetolactate synthase I/II/III large subunit: J158_03615; acetolactate synthase II small subunit: J158_03616.
7) (S)-2-Aceto-2-hydroxybutanoate <=> (R)-3-Hydroxy-3-methyl-2-oxopentanoate (R05069, EC 1.1.1.86). Catalysed by ketol-acid reductoisomerase: J158_03614.
8) (R)-3-Hydroxy-3-methyl-2-oxopentanoate => (R)-2,3-Dihydroxy-3-methylpentanoate. (R)-2,3-Dihydroxy-3-methylpentanoate + NADP+ <=> (R)-3-Hydroxy-3-methyl-2-oxopentanoate + NADPH + H+ (R05068, EC 1.1.1.86). Catalysed by ketol-acid reductoisomerase: J158_03614.
9) (R)-2,3-Dihydroxy-3-methylpentanoate <=> (S)-3-Methyl-2-oxopentanoic acid. (R)-2,3-Dihydroxy-3-methylpentanoate <=> (S)-3-Methyl-2-oxopentanoic acid + H2O (R05070, EC 4.2.1.9). Catalysed by dihydroxy-acid dehydratase: J158_00463.
10) (S)-3-Methyl-2-oxopentanoic acid <=> L-Isoleucine. L-Isoleucine + 2-Oxoglutarate <=> (S)-3-Methyl-2-oxopentanoic acid + L-Glutamate (R02199, EC 2.6.1.42). Catalysed by branched-chain amino acid aminotransferase: J158_01050.

Histidine biosynthesis, PRPP => histidine (module M00026, complete in this genome)
1) 5-Phospho-alpha-D-ribose 1-diphosphate <=> 1-(5-Phospho-D-ribosyl)-ATP. 1-(5-Phospho-D-ribosyl)-ATP + Diphosphate <=> ATP + 5-Phospho-alpha-D-ribose 1-diphosphate (R01071, EC 2.4.2.17). Catalysed by ATP phosphoribosyltransferase: J158_01972.
2) 1-(5-Phospho-D-ribosyl)-ATP <=> Phosphoribosyl-AMP. 1-(5-Phospho-D-ribosyl)-ATP + H2O <=> Phosphoribosyl-AMP + Diphosphate (R04035, EC 3.6.1.31). Catalysed by phosphoribosyl-AMP cyclohydrolase / phosphoribosyl-ATP pyrophosphohydrolase: J158_01979.
3) Phosphoribosyl-AMP <=> 5-(5-Phospho-D-ribosylaminoformimino)-1-(5-phosphoribosyl)-imidazole-4-carboxamide. Phosphoribosyl-AMP + H2O <=> 5-(5-Phospho-D-ribosylaminoformimino)-1-(5-phosphoribosyl)-imidazole-4-carboxamide (R04037, EC 3.5.4.19). Catalysed by phosphoribosyl-AMP cyclohydrolase / phosphoribosyl-ATP pyrophosphohydrolase: J158_01979.
4) 5-(5-Phospho-D-ribosylaminoformimino)-1-(5-phosphoribosyl)-imidazole-4-carboxamide <=> N-(5'-Phospho-D-1'-ribulosylformimino)-5-amino-1-(5''-phospho-D-ribosyl)-4-imidazolecarboxamide (R04640, EC 5.3.1.16). Catalysed by phosphoribosylformimino-5-aminoimidazole carboxamide ribotide isomerase: J158_01977.
5) N-(5'-Phospho-D-1'-ribulosylformimino)-5-amino-1-(5''-phospho-D-ribosyl)-4-imidazolecarboxamide <=> D-erythro-1-(Imidazol-4-yl)glycerol 3-phosphate. N-(5'-Phospho-D-1'-ribulosylformimino)-5-amino-1-(5''-phospho-D-ribosyl)-4-imidazolecarboxamide + L-Glutamine <=> D-erythro-1-(Imidazol-4-yl)glycerol 3-phosphate + 1-(5'-Phosphoribosyl)-5-amino-4-imidazolecarboxamide + L-Glutamate (R04558, EC 4.3.2.10). Catalysed by imidazole glycerol-phosphate synthase subunit HisF: J158_01978; imidazole glycerol-phosphate synthase subunit HisH: J158_01976.
6) D-erythro-1-(Imidazol-4-yl)glycerol 3-phosphate <=> 3-(Imidazol-4-yl)-2-oxopropyl phosphate. D-erythro-1-(Imidazol-4-yl)glycerol 3-phosphate <=> 3-(Imidazol-4-yl)-2-oxopropyl phosphate + H2O (R03457, EC 4.2.1.19). Catalysed by imidazoleglycerol-phosphate dehydratase / histidinol-phosphatase: J158_01975.
7) 3-(Imidazol-4-yl)-2-oxopropyl phosphate <=> L-Histidinol phosphate. L-Histidinol phosphate + 2-Oxoglutarate <=> 3-(Imidazol-4-yl)-2-oxopropyl phosphate + L-Glutamate (R03243, EC 2.6.1.9). Catalysed by histidinol-phosphate aminotransferase: J158_01776, J158_01974, J158_03585.
8) L-Histidinol phosphate <=> L-Histidinol. L-Histidinol phosphate + H2O <=> L-Histidinol + Orthophosphate (R03013, EC 3.1.3.15). Catalysed by imidazoleglycerol-phosphate dehydratase / histidinol-phosphatase: J158_01975.
9) L-Histidinol <=> L-Histidinal. L-Histidinol + NAD+ <=> L-Histidinal + NADH + H+ (R03012, EC 1.1.1.23). Catalysed by histidinol dehydrogenase: J158_01973.
10) L-Histidinal <=> L-Histidine. L-Histidinal + H2O + NAD+ <=> L-Histidine + NADH + H+ (R01163, EC 1.1.1.23). Catalysed by histidinol dehydrogenase: J158_01973.

Glycolysis (Embden-Meyerhof pathway), glucose => pyruvate (module M00001, complete in this genome)
1) alpha-D-Glucose <=> alpha-D-Glucose 6-phosphate. ATP + alpha-D-Glucose <=> ADP + alpha-D-Glucose 6-phosphate (R01786, EC 2.7.1.2). Catalysed by glucokinase: J158_02218, J158_03235, J158_03281.
2) alpha-D-Glucose 6-phosphate <=> D-Fructose 6-phosphate. Reaction R13199 (J158_01933), as in step 9 of module M00004.
3) D-Fructose 6-phosphate <=> D-Fructose 1,6-bisphosphate. ATP + D-Fructose 6-phosphate <=> ADP + D-Fructose 1,6-bisphosphate (R00756, EC 2.7.1.11). Catalysed by ATP-dependent phosphofructokinase / diphosphate-dependent phosphofructokinase: J158_03600.
4) D-Fructose 1,6-bisphosphate <=> Glycerone phosphate + D-Glyceraldehyde 3-phosphate (R01068, EC 4.1.2.13). Catalysed by fructose-bisphosphate aldolase, class I: J158_03507.
5) Glycerone phosphate <=> D-Glyceraldehyde 3-phosphate. D-Glyceraldehyde 3-phosphate <=> Glycerone phosphate (R01015, EC 5.3.1.1). Catalysed by triosephosphate isomerase (TIM): J158_02874.
6) D-Glyceraldehyde 3-phosphate <=> 3-Phospho-D-glyceroyl phosphate. D-Glyceraldehyde 3-phosphate + Orthophosphate + NAD+ <=> 3-Phospho-D-glyceroyl phosphate + NADH + H+ (R01061, EC 1.2.1.12). Catalysed by glyceraldehyde 3-phosphate dehydrogenase (phosphorylating): J158_03515.
7) 3-Phospho-D-glyceroyl phosphate <=> 3-Phospho-D-glycerate. ATP + 3-Phospho-D-glycerate <=> ADP + 3-Phospho-D-glyceroyl phosphate (R01512, EC 2.7.2.3). Catalysed by phosphoglycerate kinase: J158_03510.
8) 3-Phospho-D-glycerate <=> 2-Phospho-D-glycerate. 2-Phospho-D-glycerate <=> 3-Phospho-D-glycerate (R01518, EC 5.4.2.11). Catalysed by 2,3-bisphosphoglycerate-dependent phosphoglycerate mutase: J158_03044.
9) 2-Phospho-D-glycerate <=> Phosphoenolpyruvate. 2-Phospho-D-glycerate <=> Phosphoenolpyruvate + H2O (R00658, EC 4.2.1.11). Catalysed by enolase 1/2/3: J158_01861.
10) Phosphoenolpyruvate <=> Pyruvate. ATP + Pyruvate <=> ADP + Phosphoenolpyruvate (R00200, EC 2.7.1.40). Catalysed by pyruvate kinase: J158_03508.

Lysine biosynthesis, succinyl-DAP pathway, aspartate => lysine (module M00016, complete in this genome)
1) L-Aspartate <=> 4-Phospho-L-aspartate. ATP + L-Aspartate <=> ADP + 4-Phospho-L-aspartate (R00480, EC 2.7.2.4). Catalysed by bifunctional aspartokinase / homoserine dehydrogenase 1: J158_01964; bifunctional diaminopimelate decarboxylase / aspartate kinase: J158_03075.
2) 4-Phospho-L-aspartate <=> L-Aspartate 4-semialdehyde. L-Aspartate 4-semialdehyde + Orthophosphate + NADP+ <=> 4-Phospho-L-aspartate + NADPH + H+ (R02291, EC 1.2.1.11). Catalysed by aspartate-semialdehyde dehydrogenase: J158_02892.
3) L-Aspartate 4-semialdehyde <=> (2S,4S)-4-Hydroxy-2,3,4,5-tetrahydrodipicolinate. L-Aspartate 4-semialdehyde + Pyruvate <=> (2S,4S)-4-Hydroxy-2,3,4,5-tetrahydrodipicolinate + H2O (R10147, EC 4.3.3.7). Catalysed by 4-hydroxy-tetrahydrodipicolinate synthase: J158_01902.
4) (2S,4S)-4-Hydroxy-2,3,4,5-tetrahydrodipicolinate <=> 2,3,4,5-Tetrahydrodipicolinate. 2,3,4,5-Tetrahydrodipicolinate + NAD+ + H2O <=> (2S,4S)-4-Hydroxy-2,3,4,5-tetrahydrodipicolinate + NADH + H+ (R04198, EC 1.17.1.8). Catalysed by 4-hydroxy-tetrahydrodipicolinate reductase: J158_02004. Alternatively: 2,3,4,5-Tetrahydrodipicolinate + NADP+ + H2O <=> (2S,4S)-4-Hydroxy-2,3,4,5-tetrahydrodipicolinate + NADPH + H+ (R04199, EC 1.17.1.8). Catalysed by 4-hydroxy-tetrahydrodipicolinate reductase: J158_02004.
5) 2,3,4,5-Tetrahydrodipicolinate <=> N-Succinyl-2-L-amino-6-oxoheptanedioate. Succinyl-CoA + 2,3,4,5-Tetrahydrodipicolinate + H2O <=> CoA + N-Succinyl-2-L-amino-6-oxoheptanedioate (R04365, EC 2.3.1.117). Catalysed by 2,3,4,5-tetrahydropyridine-2,6-dicarboxylate N-succinyltransferase: J158_01573.
6) N-Succinyl-2-L-amino-6-oxoheptanedioate <=> N-Succinyl-LL-2,6-diaminoheptanedioate. N-Succinyl-LL-2,6-diaminoheptanedioate + 2-Oxoglutarate <=> N-Succinyl-2-L-amino-6-oxoheptanedioate + L-Glutamate (R04475, EC 2.6.1.17). Catalysed by acetylornithine/N-succinyldiaminopimelate aminotransferase: J158_03591.
7) N-Succinyl-LL-2,6-diaminoheptanedioate <=> LL-2,6-Diaminoheptanedioate. N-Succinyl-LL-2,6-diaminoheptanedioate + H2O <=> Succinate + LL-2,6-Diaminoheptanedioate (R02734, EC 3.5.1.18). Catalysed by succinyl-diaminopimelate desuccinylase: J158_01575.
8) LL-2,6-Diaminoheptanedioate <=> meso-2,6-Diaminoheptanedioate (R02735, EC 5.1.1.7). Catalysed by diaminopimelate epimerase: J158_00752.
9) meso-2,6-Diaminoheptanedioate <=> L-Lysine. meso-2,6-Diaminoheptanedioate <=> L-Lysine + CO2 (R00451, EC 4.1.1.20). Catalysed by bifunctional diaminopimelate decarboxylase / aspartate kinase: J158_03075.

Heme biosynthesis, plants and bacteria, glutamate => heme (module M00121, complete in this genome)
1) L-Glutamate <=> L-Glutamyl-tRNA(Glu). tRNA(Glu) + L-Glutamate + ATP <=> L-Glutamyl-tRNA(Glu) + Diphosphate + AMP (R05578, EC 6.1.1.17). Catalysed by glutamyl-tRNA synthetase: J158_03017.
2) L-Glutamyl-tRNA(Glu) <=> (S)-4-Amino-5-oxopentanoate. L-Glutamyl-tRNA(Glu) + NADPH + H+ <=> (S)-4-Amino-5-oxopentanoate + tRNA(Glu) + NADP+ (R04109, EC 1.2.1.70). Catalysed by glutamyl-tRNA reductase: J158_01068.
3) (S)-4-Amino-5-oxopentanoate <=> 5-Aminolevulinate. 5-Aminolevulinate <=> (S)-4-Amino-5-oxopentanoate (R02272, EC 5.4.3.8). Catalysed by glutamate-1-semialdehyde 2,1-aminomutase: J158_03582, J158_04376.
4) 5-Aminolevulinate <=> Porphobilinogen. 2 5-Aminolevulinate <=> Porphobilinogen + 2 H2O (R00036, EC 4.2.1.24). Catalysed by porphobilinogen synthase: J158_04171.
5) Porphobilinogen <=> Hydroxymethylbilane. 4 Porphobilinogen + H2O <=> Hydroxymethylbilane + 4 Ammonia (R00084, EC 2.5.1.61). Catalysed by hydroxymethylbilane synthase: J158_00741.
6) Hydroxymethylbilane <=> Uroporphyrinogen III. Hydroxymethylbilane <=> Uroporphyrinogen III + H2O (R03165, EC 4.2.1.75). Catalysed by uroporphyrinogen-III synthase: J158_00331.
7) Uroporphyrinogen III <=> Coproporphyrinogen III. Uroporphyrinogen III <=> Coproporphyrinogen III + 4 CO2 (R03197, EC 4.1.1.37). Catalysed by uroporphyrinogen decarboxylase: J158_03178.
8) Coproporphyrinogen III <=> Protoporphyrinogen IX. Coproporphyrinogen III + Oxygen <=> Protoporphyrinogen IX + 2 CO2 + 2 H2O (R03220, EC 1.3.3.3). Catalysed by coproporphyrinogen III oxidase: J158_04241.
9) Protoporphyrinogen IX <=> Protoporphyrin. Protoporphyrinogen IX + 3 Acceptor <=> Protoporphyrin + 3 Reduced acceptor (R12605, EC 1.3.99.-). Catalysed by protoporphyrinogen IX oxidase: J158_01544.
10) Protoporphyrin <=> Heme. Protoporphyrin + Fe2+ <=> Heme + 2 H+ (R00310, EC 4.98.1.1). Catalysed by protoporphyrin/coproporphyrin ferrochelatase: J158_04356.

Cobalamin biosynthesis, cobyrinate a,c-diamide => cobalamin (module M00122, complete in this genome)
1) Cob(II)yrinate a,c diamide <=> Adenosyl cobyrinate a,c diamide. 2 ATP + 2 Cob(II)yrinate a,c diamide + [Reduced NADPH---hemoprotein reductase] <=> 2 Triphosphate + 2 Adenosyl cobyrinate a,c diamide + [Oxidized NADPH---hemoprotein reductase] (R12184, EC 2.5.1.17). Catalysed by cob(I)alamin adenosyltransferase: J158_00994; cob(I)alamin adenosyltransferase: J158_03353.
2) Adenosyl cobyrinate a,c diamide <=> Adenosyl cobyrinate hexaamide. Adenosyl cobyrinate a,c diamide + 4 L-Glutamine + 4 ATP + 4 H2O <=> Adenosyl cobyrinate hexaamide + 4 L-Glutamate + 4 Orthophosphate + 4 ADP (R05225, EC 6.3.5.10). Catalysed by adenosylcobyric acid synthase: J158_03349.
3) Adenosyl cobyrinate hexaamide <=> Adenosyl cobinamide. ATP + Adenosyl cobyrinate hexaamide + (R)-1-Aminopropan-2-ol <=> ADP + Orthophosphate + Adenosyl cobinamide (R07302, EC 6.3.1.10). Catalysed by cobalamin biosynthesis protein CobC: J158_03350; adenosylcobinamide-phosphate synthase: J158_03352.
4) Adenosyl cobinamide <=> Adenosyl cobinamide phosphate. Adenosyl cobinamide + ATP <=> Adenosyl cobinamide phosphate + ADP (R05221, EC 2.7.1.156). Catalysed by adenosylcobinamide kinase / adenosylcobinamide-phosphate guanylyltransferase: J158_03348. Alternatively: Adenosyl cobinamide + GTP <=> Adenosyl cobinamide phosphate + GDP (R06558, EC 2.7.1.156). Catalysed by adenosylcobinamide kinase / adenosylcobinamide-phosphate guanylyltransferase: J158_03348.
Alternative to steps 3-4: Adenosyl cobyrinate hexaamide <=> Adenosyl cobinamide phosphate. Adenosyl cobyrinate hexaamide + D-1-Aminopropan-2-ol O-phosphate + ATP <=> Adenosyl cobinamide phosphate + ADP + Orthophosphate (R06529, EC 6.3.1.10). Catalysed by cobalamin biosynthesis protein CobC: J158_03350; adenosylcobinamide-phosphate synthase: J158_03352.
5) Adenosyl cobinamide phosphate <=> Adenosine-GDP-cobinamide. Adenosyl cobinamide phosphate + GTP <=> Adenosine-GDP-cobinamide + Diphosphate (R05222, EC 2.7.7.62). Catalysed by adenosylcobinamide kinase / adenosylcobinamide-phosphate guanylyltransferase: J158_03348.
6) New starting compound: Dimethylbenzimidazole <=> N1-(5-Phospho-alpha-D-ribosyl)-5,6-dimethylbenzimidazole. Nicotinate D-ribonucleotide + Dimethylbenzimidazole <=> Nicotinate + N1-(5-Phospho-alpha-D-ribosyl)-5,6-dimethylbenzimidazole + H+ (R04148, EC 2.4.2.21). Catalysed by nicotinate-nucleotide--dimethylbenzimidazole phosphoribosyltransferase: J158_03347.
7) N1-(5-Phospho-alpha-D-ribosyl)-5,6-dimethylbenzimidazole <=> alpha-Ribazole. N1-(5-Phospho-alpha-D-ribosyl)-5,6-dimethylbenzimidazole + H2O <=> alpha-Ribazole + Orthophosphate (R04594, EC 3.1.3.73). Catalysed by alpha-ribazole phosphatase: J158_03346.
8) Adenosine-GDP-cobinamide + alpha-Ribazole <=> Cobamide coenzyme. Cobamide coenzyme + GMP <=> Adenosine-GDP-cobinamide + alpha-Ribazole (R05223, EC 2.7.8.26). Catalysed by adenosylcobinamide-GDP ribazoletransferase: J158_03345.

Riboflavin biosynthesis, plants and bacteria, GTP => riboflavin/FMN/FAD (module M00125, complete in this genome)
1) GTP <=> 2,5-Diamino-6-(5-phospho-D-ribosylamino)pyrimidin-4(3H)-one. GTP + 4 H2O <=> Formate + 2,5-Diamino-6-(5-phospho-D-ribosylamino)pyrimidin-4(3H)-one + 2 Orthophosphate (R00425, EC 3.5.4.25). Catalysed by GTP cyclohydrolase II: J158_03946; 3,4-dihydroxy 2-butanone 4-phosphate synthase / GTP cyclohydrolase II: J158_00870.
2) 2,5-Diamino-6-(5-phospho-D-ribosylamino)pyrimidin-4(3H)-one <=> 5-Amino-6-(5'-phosphoribosylamino)uracil. 2,5-Diamino-6-(5-phospho-D-ribosylamino)pyrimidin-4(3H)-one + H2O <=> 5-Amino-6-(5'-phosphoribosylamino)uracil + Ammonia (R03459, EC 3.5.4.26). Catalysed by diaminohydroxyphosphoribosylaminopyrimidine deaminase / 5-amino-6-(5-phosphoribosylamino)uracil reductase: J158_00866.
3) 5-Amino-6-(5'-phosphoribosylamino)uracil <=> 5-Amino-6-(5'-phospho-D-ribitylamino)uracil. 5-Amino-6-(5'-phospho-D-ribitylamino)uracil + NADP+ <=> 5-Amino-6-(5'-phosphoribosylamino)uracil + NADPH + H+ (R03458, EC 1.1.1.193). Catalysed by diaminohydroxyphosphoribosylaminopyrimidine deaminase / 5-amino-6-(5-phosphoribosylamino)uracil reductase: J158_00866.
4) 5-Amino-6-(5'-phospho-D-ribitylamino)uracil <=> 5-Amino-6-(1-D-ribitylamino)uracil. 5-Amino-6-(5'-phospho-D-ribitylamino)uracil + H2O <=> 5-Amino-6-(1-D-ribitylamino)uracil + Orthophosphate (R07280, EC 3.1.3.104). Catalysed by FMN hydrolase / 5-amino-6-(5-phospho-D-ribitylamino)uracil phosphatase: J158_04117.
5) New starting compound: D-Ribulose 5-phosphate <=> L-3,4-Dihydroxybutan-2-one 4-phosphate. D-Ribulose 5-phosphate <=> L-3,4-Dihydroxybutan-2-one 4-phosphate + Formate (R07281, EC 4.1.99.12). Catalysed by 3,4-dihydroxy 2-butanone 4-phosphate synthase / GTP cyclohydrolase II: J158_00870.
6) 5-Amino-6-(1-D-ribitylamino)uracil + L-3,4-Dihydroxybutan-2-one 4-phosphate <=> 6,7-Dimethyl-8-(D-ribityl)lumazine. 5-Amino-6-(1-D-ribitylamino)uracil + L-3,4-Dihydroxybutan-2-one 4-phosphate <=> 6,7-Dimethyl-8-(D-ribityl)lumazine + 2 H2O + Orthophosphate (R04457, EC 2.5.1.78). Catalysed by 6,7-dimethyl-8-ribityllumazine synthase: J158_00871.
7) 6,7-Dimethyl-8-(D-ribityl)lumazine <=> Riboflavin. 2 6,7-Dimethyl-8-(D-ribityl)lumazine <=> Riboflavin + 5-Amino-6-(1-D-ribitylamino)uracil (R00066, EC 2.5.1.9). Catalysed by riboflavin synthase: J158_00869.
8) Riboflavin <=> FMN. ATP + Riboflavin <=> ADP + FMN (R00549, EC 2.7.1.26). Catalysed by riboflavin kinase / FMN adenylyltransferase: J158_01392.
9) FMN <=> FAD. ATP + FMN <=> Diphosphate + FAD (R00161, EC 2.7.7.2). Catalysed by riboflavin kinase / FMN adenylyltransferase: J158_01392.

Methionine salvage pathway (module M00034, complete in this genome)
1) L-Methionine <=> S-Adenosyl-L-methionine. Orthophosphate + Diphosphate + S-Adenosyl-L-methionine <=> ATP + L-Methionine + H2O (R00177, EC 2.5.1.6). Catalysed by S-adenosylmethionine synthetase: J158_00936.
2) S-Adenosyl-L-methionine <=> S-Adenosylmethioninamine. S-Adenosyl-L-methionine + H+ <=> S-Adenosylmethioninamine + CO2 (R00178, EC 4.1.1.50). Catalysed by S-adenosylmethionine decarboxylase: J158_00604.
3) S-Adenosylmethioninamine <=> 5'-Methylthioadenosine. S-Adenosylmethioninamine + Putrescine <=> 5'-Methylthioadenosine + Spermidine (R01920, EC 2.5.1.16). Catalysed by spermidine synthase: J158_04079.
4) 5'-Methylthioadenosine <=> 5-Methylthio-D-ribose. Reaction R01401. No gene is listed for this step.
5) 5-Methylthio-D-ribose <=> S-Methyl-5-thio-D-ribose 1-phosphate. Reaction R04143. No gene is listed for this step.
Alternative to steps 4-5: 5'-Methylthioadenosine <=> S-Methyl-5-thio-D-ribose 1-phosphate. 5'-Methylthioadenosine + Orthophosphate <=> Adenine + S-Methyl-5-thio-D-ribose 1-phosphate (R01402, EC 2.4.2.28). Catalysed by purine-nucleoside/S-methyl-5'-thioadenosine phosphorylase / adenosine deaminase: J158_03380.
6) S-Methyl-5-thio-D-ribose 1-phosphate <=> S-Methyl-5-thio-D-ribulose 1-phosphate (R04420, EC 5.3.1.23). Catalysed by methylthioribose-1-phosphate isomerase: J158_01780.
7) S-Methyl-5-thio-D-ribulose 1-phosphate <=> 2,3-Diketo-5-methylthiopentyl-1-phosphate. S-Methyl-5-thio-D-ribulose 1-phosphate <=> 2,3-Diketo-5-methylthiopentyl-1-phosphate + H2O (R07392, EC 4.2.1.109). Catalysed by methylthioribulose-1-phosphate dehydratase: J158_01984.
8) 2,3-Diketo-5-methylthiopentyl-1-phosphate <=> 2-Hydroxy-3-keto-5-methylthiopentenyl-1-phosphate. Reaction R07393. No gene is listed for this step.
9) 2-Hydroxy-3-keto-5-methylthiopentenyl-1-phosphate <=> 1,2-Dihydroxy-5-(methylthio)pent-1-en-3-one. Reaction R07394. No gene is listed for this step.
Alternative to steps 8-9: 2,3-Diketo-5-methylthiopentyl-1-phosphate <=> 1,2-Dihydroxy-5-(methylthio)pent-1-en-3-one. 2,3-Diketo-5-methylthiopentyl-1-phosphate + H2O <=> 1,2-Dihydroxy-5-(methylthio)pent-1-en-3-one + Orthophosphate (R07395, EC 3.1.3.77). Catalysed by enolase-phosphatase E1: J158_01982.
10) 1,2-Dihydroxy-5-(methylthio)pent-1-en-3-one <=> 4-Methylthio-2-oxobutanoic acid. 1,2-Dihydroxy-5-(methylthio)pent-1-en-3-one + Oxygen <=> 4-Methylthio-2-oxobutanoic acid + Formate (R07364, EC 1.13.11.54). Catalysed by 1,2-dihydroxy-3-keto-5-methylthiopentene dioxygenase: J158_01983.
11) 4-Methylthio-2-oxobutanoic acid <=> L-Methionine. 4-Methylthio-2-oxobutanoic acid + L-Glutamate <=> L-Methionine + 2-Oxoglutarate (R07396, EC 2.6.1.57). Catalysed by aromatic-amino-acid transaminase: J158_00237.

Leucine degradation, leucine => acetoacetate + acetyl-CoA (module M00036, complete in this genome)
1) L-Leucine <=> 4-Methyl-2-oxopentanoate. L-Leucine + 2-Oxoglutarate <=> 4-Methyl-2-oxopentanoate + L-Glutamate (R01090, EC 2.6.1.42). Catalysed by branched-chain amino acid aminotransferase: J158_01050.
2) 4-Methyl-2-oxopentanoate + Enzyme N6-(lipoyl)lysine => [Dihydrolipoyllysine-residue (2-methylpropanoyl)transferase] S-(3-methylbutanoyl)dihydrolipoyllysine. 4-Methyl-2-oxopentanoate + Thiamin diphosphate <=> 3-Methyl-1-hydroxybutyl-ThPP + CO2 (R07601, EC 1.2.4.4). Catalysed by 2-oxoisovalerate dehydrogenase E1 component subunit alpha: J158_00567; 2-oxoisovalerate dehydrogenase E1 component subunit beta: J158_00566. Then: 3-Methyl-1-hydroxybutyl-ThPP + Enzyme N6-(lipoyl)lysine <=> [Dihydrolipoyllysine-residue (2-methylpropanoyl)transferase] S-(3-methylbutanoyl)dihydrolipoyllysine + Thiamin diphosphate (R07602, EC 1.2.4.4). Catalysed by 2-oxoisovalerate dehydrogenase E1 component subunit alpha: J158_00567; 2-oxoisovalerate dehydrogenase E1 component subunit beta: J158_00566.
3) [Dihydrolipoyllysine-residue (2-methylpropanoyl)transferase] S-(3-methylbutanoyl)dihydrolipoyllysine <=> 3-Methylbutanoyl-CoA + Enzyme N6-(dihydrolipoyl)lysine. 3-Methylbutanoyl-CoA + Enzyme N6-(dihydrolipoyl)lysine <=> CoA + [Dihydrolipoyllysine-residue (2-methylpropanoyl)transferase] S-(3-methylbutanoyl)dihydrolipoyllysine (R04097, EC 2.3.1.168). Catalysed by 2-oxoisovalerate dehydrogenase E2 component (dihydrolipoyl transacylase): J158_00564.
4) Enzyme N6-(dihydrolipoyl)lysine <=> Enzyme N6-(lipoyl)lysine. Reaction R07618 (J158_01681, J158_03820), as in step 6 of module M00009.
5) From the product of step 3: 3-Methylbutanoyl-CoA <=> 3-Methylcrotonyl-CoA. 3-Methylbutanoyl-CoA + FAD <=> 3-Methylcrotonyl-CoA + FADH2 (R04095, EC 1.3.8.4). Catalysed by isovaleryl-CoA dehydrogenase: J158_00381.
6) 3-Methylcrotonyl-CoA <=> 3-Methylglutaconyl-CoA. ATP + 3-Methylcrotonyl-CoA + HCO3- <=> ADP + Orthophosphate + 3-Methylglutaconyl-CoA (R04138, EC 6.4.1.4). Catalysed by 3-methylcrotonyl-CoA carboxylase alpha subunit: J158_00379; 3-methylcrotonyl-CoA carboxylase beta subunit: J158_00380.
7) 3-Methylglutaconyl-CoA <=> (S)-3-Hydroxy-3-methylglutaryl-CoA. (S)-3-Hydroxy-3-methylglutaryl-CoA <=> 3-Methylglutaconyl-CoA + H2O (R02085, EC 4.2.1.18). Catalysed by methylglutaconyl-CoA hydratase: J158_01997.
8) (S)-3-Hydroxy-3-methylglutaryl-CoA <=> Acetoacetate. (S)-3-Hydroxy-3-methylglutaryl-CoA <=> Acetyl-CoA + Acetoacetate (R01360, EC 4.1.3.4). Catalysed by hydroxymethylglutaryl-CoA lyase: J158_01995.

Deoxyribonucleotide biosynthesis, ADP/GDP/CDP/UDP => dATP/dGTP/dCTP/dUTP (module M00053, complete in this genome)
1) ADP <=> dADP. dADP + Thioredoxin disulfide + H2O <=> Thioredoxin + ADP (R02017, EC 1.17.4.1). Catalysed by ribonucleoside-diphosphate reductase alpha chain: J158_04206; ribonucleoside-diphosphate reductase beta chain: J158_04205.
2) dADP <=> dATP. ATP + dADP <=> ADP + dATP (R01137, EC 2.7.4.6). Catalysed by nucleoside-diphosphate kinase: J158_02163.
3) New starting compound: GDP <=> dGDP. dGDP + Thioredoxin disulfide + H2O <=> GDP + Thioredoxin (R02019, EC 1.17.4.1). Catalysed by ribonucleoside-diphosphate reductase alpha chain: J158_04206; ribonucleoside-diphosphate reductase beta chain: J158_04205.
4) dGDP <=> dGTP. ATP + dGDP <=> ADP + dGTP (R01857, EC 2.7.4.6). Catalysed by nucleoside-diphosphate kinase: J158_02163.
5) New starting compound: CDP <=> dCDP. dCDP + Thioredoxin disulfide + H2O <=> Thioredoxin + CDP (R02024, EC 1.17.4.1). Catalysed by ribonucleoside-diphosphate reductase alpha chain: J158_04206; ribonucleoside-diphosphate reductase beta chain: J158_04205.
6) dCDP <=> dCTP. ATP + dCDP <=> ADP + dCTP (R02326, EC 2.7.4.6). Catalysed by nucleoside-diphosphate kinase: J158_02163.
7) New starting compound: UDP <=> dUDP. dUDP + Thioredoxin disulfide + H2O <=> Thioredoxin + UDP (R02018, EC 1.17.4.1). Catalysed by ribonucleoside-diphosphate reductase alpha chain: J158_04206; ribonucleoside-diphosphate reductase beta chain: J158_04205.
8) dUDP <=> dUTP. ATP + dUDP <=> ADP + dUTP (R02331, EC 2.7.4.6). Catalysed by nucleoside-diphosphate kinase: J158_02163.

Siroheme biosynthesis, glutamyl-tRNA => siroheme (module M00846, complete in this genome)
1) L-Glutamyl-tRNA(Glu) <=> (S)-4-Amino-5-oxopentanoate. Reaction R04109 (J158_01068), as in step 2 of module M00121.
2) (S)-4-Amino-5-oxopentanoate <=> 5-Aminolevulinate. Reaction R02272 (J158_03582, J158_04376), as in step 3 of module M00121.
3) 5-Aminolevulinate <=> Porphobilinogen. Reaction R00036 (J158_04171), as in step 4 of module M00121.
4) Porphobilinogen <=> Hydroxymethylbilane. Reaction R00084 (J158_00741), as in step 5 of module M00121.
5) Hydroxymethylbilane <=> Uroporphyrinogen III. Reaction R03165 (J158_00331), as in step 6 of module M00121.
6) Uroporphyrinogen III <=> Precorrin 2. 2 S-Adenosyl-L-methionine + Uroporphyrinogen III <=> 2 S-Adenosyl-L-homocysteine + Precorrin 2 (R03194, EC 2.1.1.107). Catalysed by uroporphyrin-III C-methyltransferase / precorrin-2 dehydrogenase / sirohydrochlorin ferrochelatase: J158_03503; uroporphyrin-III C-methyltransferase: J158_02305; uroporphyrin-III C-methyltransferase: J158_00330.
7) Precorrin 2 <=> Sirohydrochlorin. Precorrin 2 + NAD+ <=> Sirohydrochlorin + NADH + H+ (R03947, EC 1.3.1.76). Catalysed by uroporphyrin-III C-methyltransferase / precorrin-2 dehydrogenase / sirohydrochlorin ferrochelatase: J158_03503; precorrin-2 dehydrogenase: J158_02307.
8) Sirohydrochlorin <=> Siroheme. Siroheme + 2 H+ <=> Fe2+ + Sirohydrochlorin (R02864, EC 4.99.1.4). Catalysed by uroporphyrin-III C-methyltransferase / precorrin-2 dehydrogenase / sirohydrochlorin ferrochelatase: J158_03503.

Arginine biosynthesis, glutamate => acetylcitrulline => arginine (module M00845, complete in this genome)
1) L-Glutamate <=> N-Acetyl-L-glutamate. Acetyl-CoA + L-Glutamate <=> CoA + N-Acetyl-L-glutamate (R00259, EC 2.3.1.1). Catalysed by bifunctional N-acetylglutamate synthase/kinase: J158_02511.
2) N-Acetyl-L-glutamate <=> N-Acetyl-L-glutamate 5-phosphate. ATP + N-Acetyl-L-glutamate <=> ADP + N-Acetyl-L-glutamate 5-phosphate (R02649, EC 2.7.2.8). Catalysed by bifunctional N-acetylglutamate synthase/kinase: J158_02511.
3) N-Acetyl-L-glutamate 5-phosphate <=> N-Acetyl-L-glutamate 5-semialdehyde. N-Acetyl-L-glutamate 5-semialdehyde + Orthophosphate + NADP+ <=> N-Acetyl-L-glutamate 5-phosphate + NADPH + H+ (R03443, EC 1.2.1.38). Catalysed by N-acetyl-gamma-glutamyl-phosphate reductase: J158_02509.
4) N-Acetyl-L-glutamate 5-semialdehyde <=> N-Acetylornithine. N-Acetylornithine + 2-Oxoglutarate <=> N-Acetyl-L-glutamate 5-semialdehyde + L-Glutamate (R02283, EC 2.6.1.11). Catalysed by acetylornithine/N-succinyldiaminopimelate aminotransferase: J158_03591.
5) N-Acetylornithine + Carbamoyl phosphate <=> N-Acetyl-L-citrulline. Carbamoyl phosphate + N-Acetylornithine <=> Orthophosphate + N-Acetyl-L-citrulline (R07245, EC 2.1.3.9). Catalysed by N-acetylornithine carbamoyltransferase: J158_02515.
6) N-Acetyl-L-citrulline <=> L-Citrulline. N-Acetyl-L-citrulline + H2O <=> Acetate + L-Citrulline (R09107, EC 3.5.1.16). Catalysed by acetylornithine deacetylase: J158_02512.
7) L-Citrulline + L-Aspartate <=> N-(L-Arginino)succinate. ATP + L-Citrulline + L-Aspartate <=> AMP + Diphosphate + N-(L-Arginino)succinate (R01954, EC 6.3.4.5). Catalysed by argininosuccinate synthase: J158_02514.
8) N-(L-Arginino)succinate <=> L-Arginine + Fumarate. N-(L-Arginino)succinate <=> Fumarate + L-Arginine (R01086, EC 4.3.2.1). Catalysed by argininosuccinate lyase: J158_02508.

PreQ1 biosynthesis, GTP => 7-Aminomethyl-7-deazaguanine (module M00988, complete in this genome)
1) GTP <=> Formamidopyrimidine nucleoside triphosphate. Reaction R00428 (J158_04436, J158_01924), as in step 1 of module M00126.
2) Formamidopyrimidine nucleoside triphosphate <=> 2,5-Diaminopyrimidine nucleoside triphosphate. Reaction R05046 (J158_04436, J158_01924), as in step 2 of module M00126.
3) 2,5-Diaminopyrimidine nucleoside triphosphate <=> 2,5-Diamino-6-(5'-triphosphoryl-3',4'-trihydroxy-2'-oxopentyl)-amino-4-oxopyrimidine. Reaction R05048 (J158_04436, J158_01924), as in step 3 of module M00126.
4) 2,5-Diamino-6-(5'-triphosphoryl-3',4'-trihydroxy-2'-oxopentyl)-amino-4-oxopyrimidine <=> 7,8-Dihydroneopterin 3'-triphosphate. Reaction R04639 (J158_04436, J158_01924), as in step 4 of module M00126.
5) 7,8-Dihydroneopterin 3'-triphosphate <=> 6-Carboxy-5,6,7,8-tetrahydropterin. 7,8-Dihydroneopterin 3'-triphosphate + H2O <=> 6-Carboxy-5,6,7,8-tetrahydropterin + Acetaldehyde + Triphosphate (R09959, EC 4.1.2.50). Catalysed by 6-pyruvoyltetrahydropterin/6-carboxytetrahydropterin synthase: J158_03776.
6) 6-Carboxy-5,6,7,8-tetrahydropterin <=> 7-Carboxy-7-carbaguanine. 6-Carboxy-5,6,7,8-tetrahydropterin <=> 7-Carboxy-7-carbaguanine + Ammonia (R10002, EC 4.3.99.3). Catalysed by 7-carboxy-7-deazaguanine synthase: J158_03299.
7) 7-Carboxy-7-carbaguanine <=> 7-Cyano-7-carbaguanine. 2 ATP + Ammonia + 7-Carboxy-7-carbaguanine <=> 2 AMP + 2 Diphosphate + 7-Cyano-7-carbaguanine (R09978, EC 6.3.4.20). Catalysed by 7-cyano-7-deazaguanine synthase: J158_03297.
8) 7-Cyano-7-carbaguanine <=> 7-Aminomethyl-7-carbaguanine. 7-Aminomethyl-7-carbaguanine + 2 NADP+ <=> 7-Cyano-7-carbaguanine + 2 NADPH + 2 H+ (R07605, EC 1.7.1.13). Catalysed by 7-cyano-7-deazaguanine reductase: J158_04001.

Methylcitrate cycle (module M00982, complete in this genome)
1) Oxaloacetate + Propanoyl-CoA <=> 2-Methylcitrate. 2-Methylcitrate + CoA <=> Propanoyl-CoA + Oxaloacetate + H2O (R00931, EC 2.3.3.5). Catalysed by 2-methylcitrate synthase: J158_01269.
2) 2-Methylcitrate <=> 2-Methyl-trans-aconitate. 2-Methylcitrate <=> 2-Methyl-trans-aconitate + H2O (R11263, EC 4.2.1.117). Catalysed by 2-methylcitrate dehydratase (2-methyl-trans-aconitate forming): J158_01270.
3) 2-Methyl-trans-aconitate <=> (Z)-But-2-ene-1,2,3-tricarboxylate (R11264, EC 5.3.3.-). Catalysed by 2-methylaconitate isomerase: J158_01273.
4) (Z)-But-2-ene-1,2,3-tricarboxylate <=> (2S,3R)-3-Hydroxybutane-1,2,3-tricarboxylate. (2S,3R)-3-Hydroxybutane-1,2,3-tricarboxylate <=> (Z)-But-2-ene-1,2,3-tricarboxylate + H2O (R04425, EC 4.2.1.99). Catalysed by aconitate hydratase 2 / 2-methylisocitrate dehydratase: J158_02029; aconitate hydratase A / 2-methylisocitrate dehydratase: J158_02026.
